One subsystem of AA2 (Toepfer-Lab/C7-maize-syncom), a genome-scale metabolic model of an organism or community that the file does not name: 6 reactions and 5 genes.
The model file names no subsystems; reactions are grouped by the subsystem or pathway that their identifiers have in BiGG, VMH, KEGG or MetaCyc, so a group may be only a fragment of its pathway.

1. DGTP:pyruvate 2-O-phosphotransferase, cytosol, EC 2.7.1.40
   DGDP + H+ + Phosphoenolpyruvate => DGTP + Pyruvate  (cytosol)
   Genes: WP_064321066.1

2. ATAH_1
   Allantoate + H2O <=> (-)-Ureidoglycolate + Urea  (cytosol)
   Genes: WP_079211349.1

3. Deoxyguanosine kinase, EC 2.7.1.113, 2.7.1.145, 2.7.1.74
   ATP + Deoxyguanosine => ADP + DGMP + H+  (cytosol)
   Genes: WP_007874006.1

4. GDPDPKE
   ATP + GTP + 6 H+ => AMP + PppGpp  (cytosol)
   Genes: WP_079211690.1

5. PPGPPDPE
   H2O + PppGpp => GTP + 7 H+ + Diphosphate  (cytosol)
   Genes: WP_079211690.1

6. Ribosylpyrimidine nucleosidase, EC 3.2.2.1, 3.2.2.8
   Guanosine + H2O => Guanine + D-Ribose  (cytosol)
   Genes: WP_079213298.1

Subsystem: Purine metabolism